Microbial metabolism in diverse environments - Thermotoga petrophila RKU-10
KEGG pathway tnp01120
Organism: Thermotoga petrophila RKU-10 (Prokaryotes > Bacteria > Thermotogota > Thermotoga)
Genes are placed on KEGG's reference pathway by orthology. The organism may not use every step.
Class: Pathway map

## Pentose phosphate pathway (Pentose phosphate cycle) (module M00004, complete in this genome)
Step 1: beta-D-Glucose 6-phosphate <=> D-Glucono-1,5-lactone 6-phosphate. beta-D-Glucose 6-phosphate + NADP+ <=> D-Glucono-1,5-lactone 6-phosphate + NADPH + H+ (R02736, EC 1.1.1.363, 1.1.1.49). Catalysed by glucose-6-phosphate 1-dehydrogenase: Tnap_1615. Alternatively: beta-D-Glucose 6-phosphate + NAD+ <=> D-Glucono-1,5-lactone 6-phosphate + NADH + H+ (R10907, EC 1.1.1.363). Catalysed by glucose-6-phosphate 1-dehydrogenase: Tnap_1615.
Step 2: D-Glucono-1,5-lactone 6-phosphate <=> 6-Phospho-D-gluconate. D-Glucono-1,5-lactone 6-phosphate + H2O <=> 6-Phospho-D-gluconate (R02035, EC 3.1.1.31). Catalysed by 6-phosphogluconolactonase: Tnap_1616.
Step 3: 6-Phospho-D-gluconate <=> D-Ribulose 5-phosphate. 6-Phospho-D-gluconate + NADP+ <=> D-Ribulose 5-phosphate + CO2 + NADPH + H+ (R01528, EC 1.1.1.44). Catalysed by 6-phosphogluconate dehydrogenase: Tnap_0220. Alternatively: 6-Phospho-D-gluconate + NAD+ <=> D-Ribulose 5-phosphate + CO2 + NADH + H+ (R10221, EC 1.1.1.343). Catalysed by 6-phosphogluconate dehydrogenase: Tnap_0220.
Step 4: D-Ribulose 5-phosphate <=> D-Xylulose 5-phosphate (R01529, EC 5.1.3.1). Catalysed by ribulose-phosphate 3-epimerase: Tnap_1088.
Step 5: From the product of step 3: D-Ribulose 5-phosphate <=> D-Ribose 5-phosphate. D-Ribose 5-phosphate <=> D-Ribulose 5-phosphate (R01056, EC 5.3.1.6). Catalysed by ribose 5-phosphate isomerase B: Tnap_1687.
Step 6: D-Ribose 5-phosphate + D-Xylulose 5-phosphate <=> Sedoheptulose 7-phosphate + D-Glyceraldehyde 3-phosphate. Sedoheptulose 7-phosphate + D-Glyceraldehyde 3-phosphate <=> D-Ribose 5-phosphate + D-Xylulose 5-phosphate (R01641, EC 2.2.1.1). Catalysed by transketolase: Tnap_1052.
Step 7: Sedoheptulose 7-phosphate + D-Glyceraldehyde 3-phosphate <=> D-Erythrose 4-phosphate + D-Fructose 6-phosphate (R08575, EC 2.2.1.2). Catalysed by transaldolase: Tnap_0933.
Step 8: D-Erythrose 4-phosphate + D-Xylulose 5-phosphate <=> D-Fructose 6-phosphate + D-Glyceraldehyde 3-phosphate. D-Fructose 6-phosphate + D-Glyceraldehyde 3-phosphate <=> D-Erythrose 4-phosphate + D-Xylulose 5-phosphate (R01067, EC 2.2.1.1). Catalysed by transketolase: Tnap_1052.
Step 9: D-Fructose 6-phosphate <=> alpha-D-Glucose 6-phosphate. alpha-D-Glucose 6-phosphate <=> D-Fructose 6-phosphate (R13199, EC 5.3.1.9). Catalysed by glucose-6-phosphate isomerase: Tnap_1418.
Step 10: alpha-D-Glucose 6-phosphate <=> beta-D-Glucose 6-phosphate (R02739, EC 5.3.1.9). Catalysed by glucose-6-phosphate isomerase: Tnap_1418.

## Phosphate acetyltransferase-acetate kinase pathway, acetyl-CoA => acetate (module M00579, complete in this genome)
Step 1: Acetyl-CoA <=> Acetyl phosphate. Acetyl-CoA + Orthophosphate <=> CoA + Acetyl phosphate (R00230, EC 2.3.1.8). Catalysed by phosphate acetyltransferase: Tnap_1635; putative phosphotransacetylase: Tnap_0170.
Step 2: Acetyl phosphate <=> Acetate. ATP + Acetate <=> ADP + Acetyl phosphate (R00315, EC 2.7.2.1). Catalysed by acetate kinase: Tnap_0904.

## Reductive pentose phosphate cycle (Calvin cycle) (module M00165, partly present)
Step 1: CO2 + D-Ribulose 1,5-bisphosphate <=> 3-Phospho-D-glycerate. Reaction R00024. No gene is listed for this step.
Step 2: 3-Phospho-D-glycerate <=> 3-Phospho-D-glyceroyl phosphate. ATP + 3-Phospho-D-glycerate <=> ADP + 3-Phospho-D-glyceroyl phosphate (R01512, EC 2.7.2.3). Catalysed by phosphoglycerate kinase: Tnap_0485.
Step 3: 3-Phospho-D-glyceroyl phosphate <=> D-Glyceraldehyde 3-phosphate. D-Glyceraldehyde 3-phosphate + Orthophosphate + NAD+ <=> 3-Phospho-D-glyceroyl phosphate + NADH + H+ (R01061, EC 1.2.1.12). Catalysed by glyceraldehyde 3-phosphate dehydrogenase (phosphorylating): Tnap_0484.
Step 4: D-Glyceraldehyde 3-phosphate <=> Glycerone phosphate (R01015, EC 5.3.1.1). Catalysed by triosephosphate isomerase (TIM): Tnap_0486.
Step 5: D-Glyceraldehyde 3-phosphate + Glycerone phosphate <=> D-Fructose 1,6-bisphosphate. D-Fructose 1,6-bisphosphate <=> Glycerone phosphate + D-Glyceraldehyde 3-phosphate (R01068, EC 4.1.2.13). Catalysed by fructose-bisphosphate aldolase, class II: Tnap_0903; fructose-bisphosphate aldolase, class I: Tnap_0944.
Step 6: D-Fructose 1,6-bisphosphate <=> D-Fructose 6-phosphate. Reaction R00762. No gene is listed for this step.
Step 7: D-Fructose 6-phosphate + D-Glyceraldehyde 3-phosphate <=> D-Erythrose 4-phosphate + D-Xylulose 5-phosphate. Reaction R01067 (Tnap_1052), as in step 8 of module M00004.
Step 8: D-Erythrose 4-phosphate + Glycerone phosphate <=> Sedoheptulose 1,7-bisphosphate. Sedoheptulose 1,7-bisphosphate <=> Glycerone phosphate + D-Erythrose 4-phosphate (R01829, EC 4.1.2.13). Catalysed by fructose-bisphosphate aldolase, class II: Tnap_0903; fructose-bisphosphate aldolase, class I: Tnap_0944.
Step 9: From the product of step 7: D-Erythrose 4-phosphate + D-Fructose 6-phosphate <=> Sedoheptulose 7-phosphate + D-Glyceraldehyde 3-phosphate. Reaction R08575 (Tnap_0933), as in step 7 of module M00004.
Step 10: From the product of step 8: Sedoheptulose 1,7-bisphosphate <=> Sedoheptulose 7-phosphate. Reaction R01845. No gene is listed for this step.
Step 11: Sedoheptulose 7-phosphate + D-Glyceraldehyde 3-phosphate <=> D-Ribose 5-phosphate + D-Xylulose 5-phosphate. Reaction R01641 (Tnap_1052), as in step 6 of module M00004.
Step 12: D-Ribose 5-phosphate <=> D-Ribulose 5-phosphate. Reaction R01056 (Tnap_1687), as in step 5 of module M00004.
Step 13: From the product of step 11: D-Xylulose 5-phosphate <=> D-Ribulose 5-phosphate. Reaction R01529 (Tnap_1088), as in step 4 of module M00004.
Step 14: D-Ribulose 5-phosphate <=> D-Ribulose 1,5-bisphosphate. Reaction R01523. No gene is listed for this step.

## Semi-phosphorylative Entner-Doudoroff pathway, gluconate => glycerate-3P (module M00308, partly present)
Step 1: D-Gluconic acid <=> 2-Dehydro-3-deoxy-D-gluconate. Reaction R01538. No gene is listed for this step.
Step 2: 2-Dehydro-3-deoxy-D-gluconate <=> 2-Dehydro-3-deoxy-6-phospho-D-gluconate. ATP + 2-Dehydro-3-deoxy-D-gluconate <=> ADP + 2-Dehydro-3-deoxy-6-phospho-D-gluconate (R01541, EC 2.7.1.45). Catalysed by 2-dehydro-3-deoxygluconokinase: Tnap_0697.
Step 3: 2-Dehydro-3-deoxy-6-phospho-D-gluconate <=> D-Glyceraldehyde 3-phosphate + Pyruvate (R05605, EC 4.1.2.14). Catalysed by 2-dehydro-3-deoxyphosphogluconate aldolase / (4S)-4-hydroxy-2-oxoglutarate aldolase: Tnap_0696.
Step 4: D-Glyceraldehyde 3-phosphate <=> 3-Phospho-D-glyceroyl phosphate. Reaction R01061 (Tnap_0484), as in step 3 of module M00165.
Step 5: 3-Phospho-D-glyceroyl phosphate <=> 3-Phospho-D-glycerate. Reaction R01512 (Tnap_0485), as in step 2 of module M00165.

## Further reactions
Fumarate <=> (S)-Malate. (S)-Malate <=> Fumarate + H2O (R01082, EC 4.2.1.2). Catalysed by fumarate hydratase subunit alpha: Tnap_0320; fumarate hydratase subunit beta: Tnap_0321.
Acetyl-CoA <=> Pyruvate. 2 Reduced ferredoxin + Acetyl-CoA + CO2 + 2 H+ <=> 2 Oxidized ferredoxin + Pyruvate + CoA (R01196, EC 1.2.7.1, 1.2.7.11). Catalysed by pyruvate ferredoxin oxidoreductase alpha subunit: Tnap_0648; pyruvate ferredoxin oxidoreductase beta subunit: Tnap_0649; pyruvate ferredoxin oxidoreductase delta subunit: Tnap_0647; pyruvate ferredoxin oxidoreductase gamma subunit: Tnap_0646; 2-oxoglutarate/2-oxoacid ferredoxin oxidoreductase subunit alpha: Tnap_0049, Tnap_1056, Tnap_1605; 2-oxoglutarate/2-oxoacid ferredoxin oxidoreductase subunit beta: Tnap_0197, Tnap_1055, Tnap_1604.
Pyruvate <=> Phosphoenolpyruvate. ATP + Pyruvate + Orthophosphate <=> AMP + Phosphoenolpyruvate + Diphosphate (R00206, EC 2.7.9.1). Catalysed by pyruvate, orthophosphate dikinase: Tnap_0902.
Succinyl-CoA <=> 2-Oxoglutarate. 2 Reduced ferredoxin + Succinyl-CoA + CO2 + 2 H+ <=> 2 Oxidized ferredoxin + 2-Oxoglutarate + CoA (R01197, EC 1.2.7.11, 1.2.7.3). Catalysed by 2-oxoglutarate/2-oxoacid ferredoxin oxidoreductase subunit alpha: Tnap_0049, Tnap_1056, Tnap_1605; 2-oxoglutarate/2-oxoacid ferredoxin oxidoreductase subunit beta: Tnap_0197, Tnap_1055, Tnap_1604; 2-oxoglutarate ferredoxin oxidoreductase subunit delta: Tnap_0048, Tnap_1057; 2-oxoglutarate ferredoxin oxidoreductase subunit gamma: Tnap_0198, Tnap_1054.
2-Oxoglutarate <=> Isocitrate. Isocitrate + NADP+ <=> 2-Oxoglutarate + CO2 + NADPH + H+ (R00267, EC 1.1.1.42). Catalysed by isocitrate dehydrogenase: Tnap_1622.
Oxaloacetate + Acetyl-CoA <=> Citrate. Citrate + CoA <=> Acetyl-CoA + H2O + Oxaloacetate (R00351, EC 2.3.3.1, 2.3.3.5). Catalysed by citrate synthase: Tnap_0922.
Isocitrate <=> Oxalosuccinate. Isocitrate + NADP+ <=> Oxalosuccinate + NADPH + H+ (R01899, EC 1.1.1.42). Catalysed by isocitrate dehydrogenase: Tnap_1622.
Oxalosuccinate <=> 2-Oxoglutarate. Oxalosuccinate <=> 2-Oxoglutarate + CO2 (R00268, EC 1.1.1.42). Catalysed by isocitrate dehydrogenase: Tnap_1622.
2-Oxoglutarate <=> L-Glutamate. L-Glutamate + NADP+ + H2O <=> 2-Oxoglutarate + Ammonia + NADPH + H+ (R00248, EC 1.4.1.13, 1.4.1.3). Catalysed by glutamate dehydrogenase (NAD(P)+): Tnap_1745; glutamate synthase (NADPH) small chain: Tnap_1166.
Glycine <=> L-Serine. 5,10-Methylenetetrahydrofolate + Glycine + H2O <=> Tetrahydrofolate + L-Serine (R00945, EC 2.1.2.1). Catalysed by glycine hydroxymethyltransferase: Tnap_0518.
D-Glycerate <=> 2-Phospho-D-glycerate. D-Glycerate + ATP <=> 2-Phospho-D-glycerate + ADP (R08572, EC 2.7.1.165). Catalysed by glycerate 2-kinase: Tnap_1223.
2-Phospho-D-glycerate <=> Phosphoenolpyruvate. 2-Phospho-D-glycerate <=> Phosphoenolpyruvate + H2O (R00658, EC 4.2.1.11). Catalysed by enolase 1/2/3: Tnap_0050.
CO2 <=> CO. CO + H2O + 2 Oxidized ferredoxin <=> CO2 + 2 Reduced ferredoxin + 2 H+ (R07157, EC 1.2.7.4). Catalysed by anaerobic carbon-monoxide dehydrogenase iron sulfur subunit: Tnap_0188.
Formate + Tetrahydrofolate <=> 10-Formyltetrahydrofolate. Tetrahydrofolate + Formate + ATP <=> ADP + Orthophosphate + 10-Formyltetrahydrofolate (R00943, EC 6.3.4.3). Catalysed by formate--tetrahydrofolate ligase: Tnap_1048.
10-Formyltetrahydrofolate <=> 5,10-Methenyltetrahydrofolate. 5,10-Methenyltetrahydrofolate + H2O <=> 10-Formyltetrahydrofolate + H+ (R01655, EC 3.5.4.9). Catalysed by methylenetetrahydrofolate dehydrogenase (NADP+) / methenyltetrahydrofolate cyclohydrolase: Tnap_1047.
5,10-Methenyltetrahydrofolate <=> 5,10-Methylenetetrahydrofolate. 5,10-Methylenetetrahydrofolate + NADP+ <=> 5,10-Methenyltetrahydrofolate + NADPH (R01220, EC 1.5.1.5). Catalysed by methylenetetrahydrofolate dehydrogenase (NADP+) / methenyltetrahydrofolate cyclohydrolase: Tnap_1047.
(2R)-O-Phospho-3-sulfolactate <=> (2R)-3-Sulfolactate. (2R)-O-Phospho-3-sulfolactate + H2O <=> (2R)-3-Sulfolactate + Orthophosphate (R05789, EC 3.1.3.71). Catalysed by 2-phosphosulfolactate phosphatase: Tnap_0132.
L-Aspartate <=> 4-Phospho-L-aspartate. ATP + L-Aspartate <=> ADP + 4-Phospho-L-aspartate (R00480, EC 2.7.2.4). Catalysed by aspartate kinase: Tnap_1291; bifunctional aspartokinase / homoserine dehydrogenase 1: Tnap_0327.
4-Phospho-L-aspartate <=> L-Aspartate 4-semialdehyde. L-Aspartate 4-semialdehyde + Orthophosphate + NADP+ <=> 4-Phospho-L-aspartate + NADPH + H+ (R02291, EC 1.2.1.11). Catalysed by aspartate-semialdehyde dehydrogenase: Tnap_1286.
L-Ribulose 5-phosphate <=> D-Xylulose 5-phosphate (R05850, EC 5.1.3.4). Catalysed by L-ribulose-5-phosphate 4-epimerase: Tnap_0915.
D-Galacturonate <=> D-Tagaturonate (R01983, EC 5.3.1.12). Catalysed by glucuronate isomerase: Tnap_0694.
D-Fructose 6-phosphate <=> D-Fructose 1,6-bisphosphate. ATP + D-Fructose 6-phosphate <=> ADP + D-Fructose 1,6-bisphosphate (R00756, EC 2.7.1.11). Catalysed by 6-phosphofructokinase 1: Tnap_0839; ATP-dependent phosphofructokinase / diphosphate-dependent phosphofructokinase: Tnap_0921.
Pyruvate <=> Phosphoenolpyruvate. ATP + Pyruvate <=> ADP + Phosphoenolpyruvate (R00200, EC 2.7.1.40). Catalysed by pyruvate kinase: Tnap_0838.
Pyruvate <=> Acetyl-CoA. Pyruvate + CoA + NAD+ <=> Acetyl-CoA + CO2 + NADH + H+ (R00209, EC 1.2.1.104). Catalysed by dihydrolipoyl dehydrogenase: Tnap_0180.
L-Glutamate <=> L-Glutamine. 2 L-Glutamate + NADP+ <=> L-Glutamine + 2-Oxoglutarate + NADPH + H+ (R00114, EC 1.4.1.13). Catalysed by glutamate synthase (NADPH) small chain: Tnap_1166.
L-Glutamate <=> 2-Oxoglutarate. L-Glutamate + NAD+ + H2O <=> 2-Oxoglutarate + Ammonia + NADH + H+ (R00243, EC 1.4.1.3). Catalysed by glutamate dehydrogenase (NAD(P)+): Tnap_1745.
2-Oxoglutarate <=> Succinyl-CoA. 2-Oxoglutarate + CoA + NAD+ <=> Succinyl-CoA + CO2 + NADH + H+ (R08549, EC 1.2.1.105). Catalysed by dihydrolipoyl dehydrogenase: Tnap_0180.
L-Glutamate <=> L-Glutamyl-tRNA(Glu). tRNA(Glu) + L-Glutamate + ATP <=> L-Glutamyl-tRNA(Glu) + Diphosphate + AMP (R05578, EC 6.1.1.17). Catalysed by glutamyl-tRNA synthetase: Tnap_0632.
3-Phospho-D-glycerate <=> 3-Phosphonooxypyruvate. 3-Phospho-D-glycerate + NAD+ <=> 3-Phosphonooxypyruvate + NADH + H+ (R01513, EC 1.1.1.95). Catalysed by D-3-phosphoglycerate dehydrogenase / 2-oxoglutarate reductase: Tnap_0963.
Glycerone phosphate <=> Methylglyoxal. Glycerone phosphate <=> Methylglyoxal + Orthophosphate (R01016, EC 4.2.3.3). Catalysed by methylglyoxal synthase: Tnap_1588.
D-Fructose 6-phosphate <=> D-Fructose 1,6-bisphosphate. Diphosphate + D-Fructose 6-phosphate <=> Orthophosphate + D-Fructose 1,6-bisphosphate (R00764, EC 2.7.1.90). Catalysed by ATP-dependent phosphofructokinase / diphosphate-dependent phosphofructokinase: Tnap_0921.
D-Ribose 5-phosphate <=> 5-Phospho-alpha-D-ribose 1-diphosphate. ATP + D-Ribose 5-phosphate <=> AMP + 5-Phospho-alpha-D-ribose 1-diphosphate (R01049, EC 2.7.6.1). Catalysed by ribose-phosphate pyrophosphokinase: Tnap_1178.
Glutaconyl-1-CoA <=> Crotonoyl-CoA. Glutaconyl-1-CoA <=> Crotonoyl-CoA + CO2 (R03028, EC 1.3.8.6, 7.2.4.5). Catalysed by carboxybiotin decarboxylase: Tnap_0047; glutaconyl-CoA/methylmalonyl-CoA decarboxylase subunit gamma: Tnap_0515; glutaconyl-CoA/methylmalonyl-CoA decarboxylase subunit delta: Tnap_0514.
L-Serine <=> O-Acetyl-L-serine. L-Serine + Acetyl-CoA <=> O-Acetyl-L-serine + CoA (R00586, EC 2.3.1.30). Catalysed by serine O-acetyltransferase: Tnap_0462.
Hydrogen sulfide + O-Acetyl-L-serine <=> Acetate + L-Cysteine. O-Acetyl-L-serine + Hydrogen sulfide <=> L-Cysteine + Acetate (R00897, EC 2.5.1.47). Catalysed by cysteine synthase: Tnap_0461.
L-Serine <=> 5,10-Methylenetetrahydromethanopterin. L-Serine + 5,6,7,8-Tetrahydromethanopterin <=> 5,10-Methylenetetrahydromethanopterin + Glycine + H2O (R09099, EC 2.1.2.1). Catalysed by glycine hydroxymethyltransferase: Tnap_0518.
2-Phospho-D-glycerate <=> 3-Phospho-D-glycerate (R01518, EC 5.4.2.12). Catalysed by 2,3-bisphosphoglycerate-independent phosphoglycerate mutase: Tnap_1040.
alpha-D-Glucose 6-phosphate <=> beta-D-Fructose 6-phosphate (R02740, EC 5.3.1.9). Catalysed by glucose-6-phosphate isomerase: Tnap_1418.
D-Gluconic acid <=> 6-Phospho-D-gluconate. ATP + D-Gluconic acid <=> ADP + 6-Phospho-D-gluconate (R01737, EC 2.7.1.12). Catalysed by gluconokinase: Tnap_0225.
L-Aspartate 4-semialdehyde <=> (2S,4S)-4-Hydroxy-2,3,4,5-tetrahydrodipicolinate. L-Aspartate 4-semialdehyde + Pyruvate <=> (2S,4S)-4-Hydroxy-2,3,4,5-tetrahydrodipicolinate + H2O (R10147, EC 4.3.3.7). Catalysed by 4-hydroxy-tetrahydrodipicolinate synthase: Tnap_1288.
D-Tagaturonate <=> D-Fructuronate (R11624, EC 5.1.2.7). Catalysed by tagaturonate epimerase: Tnap_0222.
Ammonia <=> L-Glutamine. ATP + L-Glutamate + Ammonia <=> ADP + Orthophosphate + L-Glutamine (R00253, EC 6.3.1.2). Catalysed by glutamine synthetase: Tnap_1801.
Acrylic acid <=> Acrylamide. Acrylic acid + Ammonia <=> Acrylamide + H2O (R05551, EC 3.5.1.4). Catalysed by amidase: Tnap_0749.
3'-Phosphoadenylyl sulfate <=> Adenylyl sulfate. 3'-Phosphoadenylyl sulfate + H2O <=> Adenylyl sulfate + Orthophosphate (R00508, EC 3.1.3.7). Catalysed by bifunctional oligoribonuclease and PAP phosphatase NrnA: Tnap_1212.
O-Phospho-L-serine <=> L-Serine. O-Phospho-L-serine + H2O <=> L-Serine + Orthophosphate (R00582, EC 3.1.3.3). Catalysed by phosphoserine phosphatase: Tnap_1429.
Ethanol <=> Acetaldehyde. Ethanol + NAD+ <=> Acetaldehyde + NADH + H+ (R00754, EC 1.1.1.1). Catalysed by alcohol dehydrogenase: Tnap_0741.
D-Fructose 1-phosphate <=> Glycerone phosphate. D-Fructose 1-phosphate <=> Glycerone phosphate + D-Glyceraldehyde (R02568, EC 4.1.2.13). Catalysed by fructose-bisphosphate aldolase, class II: Tnap_0903; fructose-bisphosphate aldolase, class I: Tnap_0944.
alpha-D-Glucose <=> beta-D-Glucose (R01602, EC 5.1.3.3). Catalysed by aldose 1-epimerase: Tnap_0912.
beta-D-Glucose <=> beta-D-Glucose 6-phosphate. ATP + beta-D-Glucose <=> ADP + beta-D-Glucose 6-phosphate (R01600, EC 2.7.1.2). Catalysed by glucokinase: Tnap_1340.
alpha-D-Glucose <=> alpha-D-Glucose 6-phosphate. ATP + alpha-D-Glucose <=> ADP + alpha-D-Glucose 6-phosphate (R01786, EC 2.7.1.2). Catalysed by glucokinase: Tnap_1340.
myo-Inositol <=> 2,4,6/3,5-Pentahydroxycyclohexanone. myo-Inositol + NAD+ <=> 2,4,6/3,5-Pentahydroxycyclohexanone + NADH + H+ (R01183, EC 1.1.1.18). Catalysed by myo-inositol 2-dehydrogenase / D-chiro-inositol 1-dehydrogenase: Tnap_0206.
Benzoyl phosphate <=> Benzoate. Benzoyl phosphate + H2O <=> Benzoate + Orthophosphate (R01421, EC 3.6.1.7). Catalysed by acylphosphatase: Tnap_1244.
D-Glucuronate <=> D-Fructuronate (R01482, EC 5.3.1.12). Catalysed by glucuronate isomerase: Tnap_0694.
L-Homoserine <=> O-Phospho-L-homoserine. ATP + L-Homoserine <=> ADP + O-Phospho-L-homoserine (R01771, EC 2.7.1.39). Catalysed by homoserine kinase: Tnap_0325.
O-Phospho-L-homoserine <=> L-Threonine. O-Phospho-L-homoserine + H2O <=> L-Threonine + Orthophosphate (R01466, EC 4.2.3.1). Catalysed by threonine synthase: Tnap_0326.
L-Threonine <=> Glycine. L-Threonine <=> Glycine + Acetaldehyde (R00751, EC 4.1.2.48). Catalysed by threonine aldolase: Tnap_1063.
L-Homoserine <=> L-Aspartate 4-semialdehyde. L-Homoserine + NAD+ <=> L-Aspartate 4-semialdehyde + NADH + H+ (R01773, EC 1.1.1.3). Catalysed by bifunctional aspartokinase / homoserine dehydrogenase 1: Tnap_0327.
L-Homoserine <=> L-Aspartate 4-semialdehyde. L-Homoserine + NADP+ <=> L-Aspartate 4-semialdehyde + NADPH + H+ (R01775, EC 1.1.1.3). Catalysed by bifunctional aspartokinase / homoserine dehydrogenase 1: Tnap_0327.
L-Homoserine <=> O-Succinyl-L-homoserine. Succinyl-CoA + L-Homoserine <=> CoA + O-Succinyl-L-homoserine (R01777, EC 2.3.1.46). Catalysed by homoserine O-succinyltransferase/O-acetyltransferase: Tnap_0046.
L-Rhamnose <=> L-Rhamnulose (R02437, EC 5.3.1.14). Catalysed by L-rhamnose isomerase / sugar isomerase: Tnap_1696.
L-Rhamnulose <=> L-Rhamnulose 1-phosphate. ATP + L-Rhamnulose <=> ADP + L-Rhamnulose 1-phosphate (R03014, EC 2.7.1.5). Catalysed by rhamnulokinase: Tnap_1694.
L-Rhamnulose 1-phosphate <=> (S)-Lactaldehyde + Glycerone phosphate. L-Rhamnulose 1-phosphate <=> Glycerone phosphate + (S)-Lactaldehyde (R02263, EC 4.1.2.19). Catalysed by rhamnulose-1-phosphate aldolase: Tnap_1695.
(S)-Lactate <=> Pyruvate. (S)-Lactate + NAD+ <=> Pyruvate + NADH + H+ (R00703, EC 1.1.1.27). Catalysed by L-lactate dehydrogenase: Tnap_0624.
D-Mannonate <=> D-Fructuronate. D-Mannonate + NAD+ <=> D-Fructuronate + NADH + H+ (R02454, EC 1.1.1.57). Catalysed by fructuronate reductase: Tnap_0698.
N-Succinyl-LL-2,6-diaminoheptanedioate <=> LL-2,6-Diaminoheptanedioate. N-Succinyl-LL-2,6-diaminoheptanedioate + H2O <=> Succinate + LL-2,6-Diaminoheptanedioate (R02734, EC 3.5.1.18). Catalysed by succinyl-diaminopimelate desuccinylase: Tnap_1140.
LL-2,6-Diaminoheptanedioate <=> meso-2,6-Diaminoheptanedioate (R02735, EC 5.1.1.7). Catalysed by diaminopimelate epimerase: Tnap_1287.
meso-2,6-Diaminoheptanedioate <=> L-Lysine. meso-2,6-Diaminoheptanedioate <=> L-Lysine + CO2 (R00451, EC 4.1.1.20). Catalysed by diaminopimelate decarboxylase: Tnap_1292.
L-Fucose <=> L-Fuculose (R03163, EC 5.3.1.25, 5.3.1.3). Catalysed by L-fucose/D-arabinose isomerase: Tnap_0946.
D-Fructose <=> D-Fructose 1-phosphate. Protein N(pi)-phospho-L-histidine + D-Fructose <=> Protein histidine + D-Fructose 1-phosphate (R03232, EC 2.7.1.202). Catalysed by fructose PTS system EIIBC or EIIC component: Tnap_0930.
D-Allose 6-phosphate <=> D-Allulose 6-phosphate (R09030, EC 5.3.1.6). Catalysed by ribose 5-phosphate isomerase B: Tnap_1687.
2,3,4,5-Tetrahydrodipicolinate <=> (2S,4S)-4-Hydroxy-2,3,4,5-tetrahydrodipicolinate. 2,3,4,5-Tetrahydrodipicolinate + NAD+ + H2O <=> (2S,4S)-4-Hydroxy-2,3,4,5-tetrahydrodipicolinate + NADH + H+ (R04198, EC 1.17.1.8). Catalysed by 4-hydroxy-tetrahydrodipicolinate reductase: Tnap_1289.
2,3,4,5-Tetrahydrodipicolinate <=> (2S,4S)-4-Hydroxy-2,3,4,5-tetrahydrodipicolinate. 2,3,4,5-Tetrahydrodipicolinate + NADP+ + H2O <=> (2S,4S)-4-Hydroxy-2,3,4,5-tetrahydrodipicolinate + NADPH + H+ (R04199, EC 1.17.1.8). Catalysed by 4-hydroxy-tetrahydrodipicolinate reductase: Tnap_1289.
N-Succinyl-LL-2,6-diaminoheptanedioate <=> N-Succinyl-2-L-amino-6-oxoheptanedioate. N-Succinyl-LL-2,6-diaminoheptanedioate + 2-Oxoglutarate <=> N-Succinyl-2-L-amino-6-oxoheptanedioate + L-Glutamate (R04475, EC 2.6.1.17). Catalysed by acetylornithine/N-succinyldiaminopimelate aminotransferase: Tnap_1030.
trans-3-Chloro-2-propene-1-ol <=> trans-3-Chloroallyl aldehyde. trans-3-Chloro-2-propene-1-ol + NAD+ <=> trans-3-Chloroallyl aldehyde + NADH + H+ (R05233, EC 1.1.1.1). Catalysed by alcohol dehydrogenase: Tnap_0741.
cis-3-Chloro-2-propene-1-ol <=> cis-3-Chloroallyl aldehyde. cis-3-Chloro-2-propene-1-ol + NAD+ <=> cis-3-Chloroallyl aldehyde + NADH + H+ (R05234, EC 1.1.1.1). Catalysed by alcohol dehydrogenase: Tnap_0741.
D-Mannonate <=> 2-Dehydro-3-deoxy-D-gluconate. D-Mannonate <=> 2-Dehydro-3-deoxy-D-gluconate + H2O (R05606, EC 4.2.1.8). Catalysed by mannonate dehydratase: Tnap_0699.
1-Hydroxymethylnaphthalene <=> 1-Naphthaldehyde. 1-Hydroxymethylnaphthalene + NAD+ <=> 1-Naphthaldehyde + NADH + H+ (R06917, EC 1.1.1.1). Catalysed by alcohol dehydrogenase: Tnap_0741.
(2-Naphthyl)methanol <=> 2-Naphthaldehyde. (2-Naphthyl)methanol + NAD+ <=> 2-Naphthaldehyde + NADH + H+ (R06927, EC 1.1.1.1). Catalysed by alcohol dehydrogenase: Tnap_0741.
2-Phenylacetamide <=> Phenylacetic acid. 2-Phenylacetamide + H2O <=> Phenylacetic acid + Ammonia (R02540, EC 3.5.1.4). Catalysed by amidase: Tnap_0749.
Benzamide <=> Benzoate. Benzamide + H2O <=> Benzoate + Ammonia (R05590, EC 3.5.1.4). Catalysed by amidase: Tnap_0749.
2,4-Diamino-6-nitrotoluene <=> 2,4-Diamino-6-hydroxylaminotoluene (R08034, EC 1.2.7.1). Catalysed by pyruvate ferredoxin oxidoreductase alpha subunit: Tnap_0648; pyruvate ferredoxin oxidoreductase beta subunit: Tnap_0649; pyruvate ferredoxin oxidoreductase delta subunit: Tnap_0647; pyruvate ferredoxin oxidoreductase gamma subunit: Tnap_0646; anaerobic carbon-monoxide dehydrogenase iron sulfur subunit: Tnap_0188.
1D-chiro-Inositol <=> 1-Keto-D-chiro-inositol. 1D-chiro-Inositol + NAD+ <=> 1-Keto-D-chiro-inositol + NADH + H+ (R09951, EC 1.1.1.369). Catalysed by myo-inositol 2-dehydrogenase / D-chiro-inositol 1-dehydrogenase: Tnap_0206.

## Modules complete in this genome
Pentose phosphate pathway (Pentose phosphate cycle) (M00004)
Pentose phosphate pathway, oxidative phase, glucose-6P => ribulose-5P (M00006)
Pentose phosphate pathway, non-oxidative phase, fructose-6P => ribose-5P (M00007)
Phosphate acetyltransferase-acetate kinase pathway, acetyl-CoA => acetate (M00579)
